De Novo Triacylglycerol Biosynthesis TG(18:1(9Z)/20:2(11Z,14Z)/20:5(5Z,8Z,11Z,14Z,17Z)) (SMP0075265, PW076281)

Organism: Bos taurus
Category: Metabolic

Reactions
1. NADH + Dihydroxyacetone phosphate + Hydrogen Ion => NAD + Glycerol 3-phosphate; enzyme: Glycerol-3-phosphate dehydrogenase [NAD(+)], cytoplasmic (GPD1)
2. Oleoyl-CoA + Glycerol 3-phosphate => Coenzyme A + LPA(18:1(9Z)/0:0); enzyme: Dihydroxyacetone phosphate acyltransferase (GNPAT)
3. Transport: LPA(18:1(9Z)/0:0) [Mitochondrial Outer Membrane] => LPA(18:1(9Z)/0:0) [Endoplasmic Reticulum Membrane]
4. LPA(18:1(9Z)/0:0) + Eicosadienoyl-CoA => Coenzyme A + PA(18:1(9Z)/20:2(11Z,14Z)); enzyme: 1-acyl-sn-glycerol-3-phosphate acyltransferase alpha (AGPAT1)
5. Water + PA(18:1(9Z)/20:2(11Z,14Z)) => DG(18:1(9Z)/20:2(11Z,14Z)/0:0) + Phosphate; enzyme: Lipin 1 (LPIN1)
6. Eicosapentaenoyl-CoA + DG(18:1(9Z)/20:2(11Z,14Z)/0:0) => Coenzyme A + TG(18:1(9Z)/20:2(11Z,14Z)/20:5(5Z,8Z,11Z,14Z,17Z)); enzyme: Diacylglycerol O-acyltransferase 1 (DGAT1)

Linked pathways
Glycolysis via Dihydroxyacetone phosphate

Proteins
Glycerol-3-phosphate dehydrogenase [NAD(+)], cytoplasmic (GPD1, Q5EA88); Dihydroxyacetone phosphate acyltransferase (GNPAT, A4IF87); Lipin 1 (LPIN1, E1BPE8); Diacylglycerol O-acyltransferase 1 (DGAT1, Q8MK44); 1-acyl-sn-glycerol-3-phosphate acyltransferase alpha (AGPAT1, Q95JH2)

Metabolites
Coenzyme A; DG(18:1(9Z)/20:2(11Z,14Z)/0:0); Dihydroxyacetone phosphate; Eicosadienoyl-CoA; Eicosapentaenoyl-CoA; Glycerol 3-phosphate; Hydrogen Ion; LPA(18:1(9Z)/0:0); NAD; NADH; Oleoyl-CoA; PA(18:1(9Z)/20:2(11Z,14Z)); Phosphate; TG(18:1(9Z)/20:2(11Z,14Z)/20:5(5Z,8Z,11Z,14Z,17Z)); Water

Summary
A triglyceride (TG, triacylglycerol, TAG, or triacylglyceride) is an ester derived from glycerol and three fatty acids. Triglycerides are the main constituents of body fat in humans and other animals, as well as vegetable fat. They are also present in the blood to enable the bidirectional transference of adipose fat and blood glucose from the liver, and are a major component of human skin oils (Wikipedia). De novo biosynthesis of triglycerides is also known as the phosphatidic acid pathway, and it is mainly associated with the liver and adipose tissue. All membrane-localized enzymes are coloured dark green in the image. First, dihydroxyacetone phosphate (or glycerone phosphate) from glycolysis is used by the cytosolic enzyme glycerol-3-phosphate dehydrogenase [NAD(+)] to synthesize sn-glycerol 3-phosphate. Second, the mitochondrial outer membrane enzyme glycerol-3-phosphate acyltransferase esterifies an acyl-group to the sn-1 position of sn-glycerol 3-phosphate to form 1-acyl-sn-glycerol 3-phosphate (lysophosphatidic acid or LPA). The next three steps are localized to the endoplasmic reticulum membrane. The enzyme 1-acyl-sn-glycerol-3-phosphate acyltransferase converts LPA into phosphatidic acid (1,2-diacyl-sn-glycerol 3-phosphate) by esterifying an acyl-group to the sn-2 position of the glycerol backbone. Next, magnesium-dependent phosphatidate phosphatase catalyzes the conversion of phosphatidic acid into diacylglycerol. Last, the enzyme diacylglycerol O-acyltransferase synthesizes triacylglycerol from diacylglycerol and a fatty acyl-CoA.